One subsystem of iJM658 (Fxe/biomodels), a genome-scale metabolic model of an organism or community that the file does not name: 23 reactions and 5 genes.

1. (S)-3-Hydroxyisobutyryl-CoA hydro-lyase, EC 4.2.1.17
   MEENCO + H2O ⇌ HIBUTCOA  (cytosol)
   Genes: CgS9114_01973 or CgS9114_01963

2. Lauroyl-CoA:acetyl-CoA C-acyltransferase, EC 2.3.1.16
   C120COA + ACCOA ⇌ C14OCOA + COA  (cytosol)
   Genes: CgS9114_04175 or CgS9114_08841

3. (S)-3-Hydroxytetradecanoyl-CoA:NAD+ oxidoreductase, EC 1.1.1.211, 1.1.1.35
   HYTECOA + NAD ⇌ C14OCOA + H + NADH  (cytosol)
   Genes: CgS9114_04190

4. (2S,3S)-3-hydroxy-2-methylbutanoyl-CoA:NAD+ oxidoreductase, EC 1.1.1.178, 1.1.1.35
   NAD + HMBUTCOA ⇌ MCECOA + H + NADH  (cytosol)
   Genes: CgS9114_04190

5. Propanoyl-CoA:acetyl-CoA C-acyltransferase, EC 2.3.1.16, 2.3.1.9
   PROPCOA + ACCOA ⇌ MCECOA + COA  (cytosol)
   Genes: CgS9114_04175 or CgS9114_08841

6. (S)-3-Hydroxytetradecanoyl-CoA hydro-lyase, EC 4.2.1.17, 4.2.1.74
   HYTECOA ⇌ C14DCOA + H2O  (cytosol)
   Genes: CgS9114_01973 or CgS9114_01963

7. Octanoyl-CoA:acetyl-CoA C-acyltransferase, EC 2.3.1.16
   C80COA + ACCOA ⇌ C10OCOA + COA  (cytosol)
   Genes: CgS9114_04175 or CgS9114_08841

8. (S)-Hydroxyoctanoyl-CoA hydro-lyase, EC 4.2.1.17, 4.2.1.74
   HYTACOA ⇌ H2O + C8DCOA  (cytosol)
   Genes: CgS9114_01973 or CgS9114_01963

9. Decanoyl-CoA:acetyl-CoA C-acyltransferase, EC 2.3.1.16
   ACCOA + C100COA ⇌ C12OCOA + COA  (cytosol)
   Genes: CgS9114_04175 or CgS9114_08841

10. (S)-3-Hydroxydodecanoyl-CoA:NAD+ oxidoreductase, EC 1.1.1.211, 1.1.1.35
   HYDOCOA + NAD ⇌ C12OCOA + H + NADH  (cytosol)
   Genes: CgS9114_04190

11. Acetyl-CoA:acetyl-CoA C-acetyltransferase, EC 2.3.1.9
   2 ACCOA ⇌ COA + AACCOA  (cytosol)
   Genes: (CgS9114_04175 or CgS9114_08841) or CgS9114_04175

12. (S)-3-Hydroxybutanoyl-CoA:NAD+ oxidoreductase, EC 1.1.1.211, 1.1.1.35
   NAD + 3HBCOA ⇌ H + NADH + AACCOA  (cytosol)
   Genes: CgS9114_04190

13. (2S,3S)-3-Hydroxy-2-methylbutanoyl-CoA hydro-liase, EC 4.2.1.17
   HMBUTCOA ⇌ MCRCOA + H2O  (cytosol)
   Genes: CgS9114_01973 or CgS9114_01963

14. (S)-3-Hydroxyhexadecanoyl-CoA hydro-lyase, EC 4.2.1.17, 4.2.1.74
   HHDCOA ⇌ C16DCOA + H2O  (cytosol)
   Genes: CgS9114_01973 or CgS9114_01963

15. (S)-Hydroxyhexanoyl-CoA:NAD+ oxidoreductase, EC 1.1.1.211, 1.1.1.35
   HYHECOA + NAD ⇌ OHEXCOA + H + NADH  (cytosol)
   Genes: CgS9114_04190

16. myristoyl-CoA:acetylCoA C-myristoyltransferase, EC 2.3.1.155, 2.3.1.16
   TDCOA [extracellular space] + ACCOA [cytosol] ⇌ COA [cytosol] + C16OCOA [cytosol]
   Genes: CgS9114_04175 or CgS9114_08841

17. (S)-3-Hydroxyhexadecanoyl-CoA:NAD+ oxidoreductase, EC 1.1.1.211, 1.1.1.35
   HHDCOA + NAD ⇌ H + NADH + C16OCOA  (cytosol)
   Genes: CgS9114_04190

18. (S)-Hydroxyhexanoyl-CoA hydro-lyase, EC 4.2.1.-, 4.2.1.17, 4.2.1.74
   HYHECOA ⇌ C6DCOA + H2O  (cytosol)
   Genes: CgS9114_01973 or CgS9114_01963

19. (S)-Hydroxyoctanoyl-CoA:NAD+ oxidoreductase, EC 1.1.1.211, 1.1.1.35
   HYTACOA + NAD ⇌ H + NADH + C8OCOA  (cytosol)
   Genes: CgS9114_04190

20. Hexanoyl-CoA:acetyl-CoA C-acyltransferase, EC 2.3.1.16
   C60COA + ACCOA ⇌ COA + C8OCOA  (cytosol)
   Genes: CgS9114_04175 or CgS9114_08841

21. (S)-3-Hydroxybutanoyl-CoA hydro-lyase, EC 4.2.1.-, 4.2.1.17, 4.2.1.55
   3HBCOA ⇌ H2O + CRONYLCOA  (cytosol)
   Genes: CgS9114_01973 or CgS9114_01963

22. (S)-Hydroxydecanoyl-CoA hydro-lyase, EC 4.2.1.17, 4.2.1.74
   HYDEC ⇌ H2O + C10DCOA  (cytosol)
   Genes: CgS9114_01973 or CgS9114_01963

23. (S)-3-Hydroxydodecanoyl-CoA hydro-lyase, EC 4.2.1.17, 4.2.1.74
   HYDOCOA ⇌ TRADOCO + H2O  (cytosol)
   Genes: CgS9114_01973 or CgS9114_01963

Genes: CgS9114_01973, CgS9114_01963, CgS9114_04175, CgS9114_08841, CgS9114_04190

Subsystem: Fatty acid elongation